KBase model GCF_000224085.1: Pyruvate metabolism
Organism: Allomuricauda ruestringensis DSM 13258
9 reactions and 9 genes.
The model file names no subsystems; reactions are grouped by the subsystem or pathway that their identifiers have in BiGG, VMH, KEGG or MetaCyc, so a group may be only a fragment of its pathway.

reaction | equation | compartment | EC | gene rule | PMID
(R)-Lactate:ferricytochrome-c 2-oxidoreductase | 2 Cytochrome c3+ + D-Lactate ⇌ Pyruvate + 2 H+ + 2 Cytochrome c2+ | cytosol | 1.1.2.4 | MURRU_RS14155 | -
ATP:pyruvate,water phosphotransferase | H2O + ATP + Pyruvate → Phosphate + AMP + Phosphoenolpyruvate + 3 H+ | cytosol | 2.7.9.2 | MURRU_RS13330 and MURRU_RS02225 | -
phosphate:oxaloacetate carboxy-lyase (adding phosphate;phosphoenolpyruvate-forming) | Phosphate + Oxaloacetate + H+ ⇌ H2O + CO2 + Phosphoenolpyruvate | cytosol | 4.1.1.31 | MURRU_RS10505 | -
ATP:pyruvate,phosphate phosphotransferase | ATP + Phosphate + Pyruvate ⇌ PPi + AMP + Phosphoenolpyruvate + 2 H+ | cytosol | 2.7.9.1 | MURRU_RS14210 | -
(R)-Lactate:NAD+ oxidoreductase | NAD + D-Lactate ⇌ NADH + Pyruvate + H+ | cytosol | 1.1.1.28 | MURRU_RS14155 | -
(S)-Lactate:ferricytochrome-c 2-oxidoreductase | 2 Cytochrome c3+ + L-Lactate ⇌ Pyruvate + 2 H+ + 2 Cytochrome c2+ | cytosol | 1.1.2.3 | MURRU_RS13325 | -
(S)-lactaldehyde:NAD+ oxidoreductase | H2O + NAD + L-Lactaldehyde ⇌ NADH + 2 H+ + L-Lactate | cytosol | 1.2.1.-, 1.2.1.21, 1.2.1.22 | MURRU_RS05745 | -
(S)-Malate:NADP+ oxidoreductase(oxaloacetate-decarboxylating) | NADP + L-Malate → NADPH + CO2 + Pyruvate | cytosol | 1.1.1.40 | MURRU_RS09185 | -
(R)-S-Lactoylglutathione methylglyoxal-lyase (isomerizing) | (R)-S-Lactoylglutathione ⇌ GSH + 2-Oxopropanal | cytosol | 4.4.1.5 | MURRU_RS15850 | -